One subsystem of Enterobacter-Hormaechei (paromita98/RECONSTRUCTION-OF-GENOME-SCALE-METABOLIC-MODEL), a genome-scale metabolic model of Enterobacter hormaechei: 3 reactions.

reaction | equation | compartment | EC | gene rule | PMID
Glutathione:protein-disulfide oxidoreductase | 2 GSH + Insulin <=> Oxidized glutathione + Insulin dithiol | cytosol | 1.8.4.2 | - | -
Glutathione:protein-disulfide oxidoreductase | Oxidized glutathione + Protein dithiol <=> 2 GSH + Protein disulfide | cytosol | 1.8.4.2 | - | -
glutaredoxin reductase | 2 GSH + glutaredoxin (oxidized) <=> Oxidized glutathione + glutaredoxin (reduced) | cytosol | 1.8.4.2 | - | -

Subsystem: glutathione-glutaredoxin redox reactions